# Biosynthesis of amino acids - Legionella pneumophila Lens (serogroup 1)
KEGG pathway lpf01230
Organism: Legionella pneumophila Lens (serogroup 1) (Prokaryotes > Bacteria > other Gammaproteobacteria > Legionella)
Derived from the reference map by orthology, which does not show that the pathway is active here.
Class: Pathway map

Lysine biosynthesis, succinyl-DAP pathway, aspartate => lysine (module M00016, complete in this genome)
Step 1: L-Aspartate => 4-Phospho-L-aspartate. ATP + L-Aspartate <=> ADP + 4-Phospho-L-aspartate (R00480, EC 2.7.2.4). Catalysed by bifunctional diaminopimelate decarboxylase / aspartate kinase: lysAC (lpl1775).
Step 2: 4-Phospho-L-aspartate => L-Aspartate 4-semialdehyde. L-Aspartate 4-semialdehyde + Orthophosphate + NADP+ <=> 4-Phospho-L-aspartate + NADPH + H+ (R02291, EC 1.2.1.11). Catalysed by aspartate-semialdehyde dehydrogenase: asd (lpl2221).
Step 3: L-Aspartate 4-semialdehyde => (2S,4S)-4-Hydroxy-2,3,4,5-tetrahydrodipicolinate. L-Aspartate 4-semialdehyde + Pyruvate <=> (2S,4S)-4-Hydroxy-2,3,4,5-tetrahydrodipicolinate + H2O (R10147, EC 4.3.3.7). Catalysed by 4-hydroxy-tetrahydrodipicolinate synthase: dapA (lpl2234).
Step 4: (2S,4S)-4-Hydroxy-2,3,4,5-tetrahydrodipicolinate => 2,3,4,5-Tetrahydrodipicolinate. 2,3,4,5-Tetrahydrodipicolinate + NAD+ + H2O <=> (2S,4S)-4-Hydroxy-2,3,4,5-tetrahydrodipicolinate + NADH + H+ (R04198, EC 1.17.1.8). Catalysed by 4-hydroxy-tetrahydrodipicolinate reductase: dapB (lpl0131). Alternatively: 2,3,4,5-Tetrahydrodipicolinate + NADP+ + H2O <=> (2S,4S)-4-Hydroxy-2,3,4,5-tetrahydrodipicolinate + NADPH + H+ (R04199, EC 1.17.1.8). Catalysed by 4-hydroxy-tetrahydrodipicolinate reductase: dapB.
Step 5: 2,3,4,5-Tetrahydrodipicolinate => N-Succinyl-2-L-amino-6-oxoheptanedioate. Succinyl-CoA + 2,3,4,5-Tetrahydrodipicolinate + H2O <=> CoA + N-Succinyl-2-L-amino-6-oxoheptanedioate (R04365, EC 2.3.1.117). Catalysed by 2,3,4,5-tetrahydropyridine-2,6-dicarboxylate N-succinyltransferase: dapD (lpl0919).
Step 6: N-Succinyl-2-L-amino-6-oxoheptanedioate => N-Succinyl-LL-2,6-diaminoheptanedioate. N-Succinyl-LL-2,6-diaminoheptanedioate + 2-Oxoglutarate <=> N-Succinyl-2-L-amino-6-oxoheptanedioate + L-Glutamate (R04475, EC 2.6.1.17). Catalysed by acetylornithine/N-succinyldiaminopimelate aminotransferase: argD (lpl2898).
Step 7: N-Succinyl-LL-2,6-diaminoheptanedioate => LL-2,6-Diaminoheptanedioate. N-Succinyl-LL-2,6-diaminoheptanedioate + H2O <=> Succinate + LL-2,6-Diaminoheptanedioate (R02734, EC 3.5.1.18). Catalysed by succinyl-diaminopimelate desuccinylase: dapE (lpl0918).
Step 8: LL-2,6-Diaminoheptanedioate <=> meso-2,6-Diaminoheptanedioate (R02735, EC 5.1.1.7). Catalysed by diaminopimelate epimerase: dapF (lpl0407).
Step 9: meso-2,6-Diaminoheptanedioate => L-Lysine. meso-2,6-Diaminoheptanedioate <=> L-Lysine + CO2 (R00451, EC 4.1.1.20). Catalysed by bifunctional diaminopimelate decarboxylase / aspartate kinase: lysAC.

Histidine biosynthesis, PRPP => histidine (module M00026, complete in this genome)
Step 1: 5-Phospho-alpha-D-ribose 1-diphosphate => 1-(5-Phospho-D-ribosyl)-ATP. 1-(5-Phospho-D-ribosyl)-ATP + Diphosphate <=> ATP + 5-Phospho-alpha-D-ribose 1-diphosphate (R01071, EC 2.4.2.17). Catalysed by ATP phosphoribosyltransferase: hisG (lpl1208).
Step 2: 1-(5-Phospho-D-ribosyl)-ATP => Phosphoribosyl-AMP. 1-(5-Phospho-D-ribosyl)-ATP + H2O <=> Phosphoribosyl-AMP + Diphosphate (R04035, EC 3.6.1.31). Catalysed by phosphoribosyl-AMP cyclohydrolase / phosphoribosyl-ATP pyrophosphohydrolase: hisI (lpl1201).
Step 3: Phosphoribosyl-AMP => 5-(5-Phospho-D-ribosylaminoformimino)-1-(5-phosphoribosyl)-imidazole-4-carboxamide. Phosphoribosyl-AMP + H2O <=> 5-(5-Phospho-D-ribosylaminoformimino)-1-(5-phosphoribosyl)-imidazole-4-carboxamide (R04037, EC 3.5.4.19). Catalysed by phosphoribosyl-AMP cyclohydrolase / phosphoribosyl-ATP pyrophosphohydrolase: hisI.
Step 4: 5-(5-Phospho-D-ribosylaminoformimino)-1-(5-phosphoribosyl)-imidazole-4-carboxamide <=> N-(5'-Phospho-D-1'-ribulosylformimino)-5-amino-1-(5''-phospho-D-ribosyl)-4-imidazolecarboxamide (R04640, EC 5.3.1.16). Catalysed by phosphoribosylformimino-5-aminoimidazole carboxamide ribotide isomerase: hisA (lpl1203).
Step 5: N-(5'-Phospho-D-1'-ribulosylformimino)-5-amino-1-(5''-phospho-D-ribosyl)-4-imidazolecarboxamide => D-erythro-1-(Imidazol-4-yl)glycerol 3-phosphate. N-(5'-Phospho-D-1'-ribulosylformimino)-5-amino-1-(5''-phospho-D-ribosyl)-4-imidazolecarboxamide + L-Glutamine <=> D-erythro-1-(Imidazol-4-yl)glycerol 3-phosphate + 1-(5'-Phosphoribosyl)-5-amino-4-imidazolecarboxamide + L-Glutamate (R04558, EC 4.3.2.10). Catalysed by imidazole glycerol-phosphate synthase subunit HisF: hisF (lpl0786), hisF (lpl1202); imidazole glycerol-phosphate synthase subunit HisH: hisH (lpl0787), hisH (lpl1204).
Step 6: D-erythro-1-(Imidazol-4-yl)glycerol 3-phosphate => 3-(Imidazol-4-yl)-2-oxopropyl phosphate. D-erythro-1-(Imidazol-4-yl)glycerol 3-phosphate <=> 3-(Imidazol-4-yl)-2-oxopropyl phosphate + H2O (R03457, EC 4.2.1.19). Catalysed by imidazoleglycerol-phosphate dehydratase / histidinol-phosphatase: hisB (lpl1205).
Step 7: 3-(Imidazol-4-yl)-2-oxopropyl phosphate => L-Histidinol phosphate. L-Histidinol phosphate + 2-Oxoglutarate <=> 3-(Imidazol-4-yl)-2-oxopropyl phosphate + L-Glutamate (R03243, EC 2.6.1.9). Catalysed by histidinol-phosphate aminotransferase: hisC (lpl1206), hisC (lpl1974).
Step 8: L-Histidinol phosphate => L-Histidinol. L-Histidinol phosphate + H2O <=> L-Histidinol + Orthophosphate (R03013, EC 3.1.3.15). Catalysed by imidazoleglycerol-phosphate dehydratase / histidinol-phosphatase: hisB.
Step 9: L-Histidinol => L-Histidinal. L-Histidinol + NAD+ <=> L-Histidinal + NADH + H+ (R03012, EC 1.1.1.23). Catalysed by histidinol dehydrogenase: hisD (lpl1207).
Step 10: L-Histidinal => L-Histidine. L-Histidinal + H2O + NAD+ <=> L-Histidine + NADH + H+ (R01163, EC 1.1.1.23). Catalysed by histidinol dehydrogenase: hisD.

Shikimate pathway, phosphoenolpyruvate + erythrose-4P => chorismate (module M00022, complete in this genome)
Step 1: Phosphoenolpyruvate + D-Erythrose 4-phosphate => 2-Dehydro-3-deoxy-D-arabino-heptonate 7-phosphate. Phosphoenolpyruvate + D-Erythrose 4-phosphate + H2O <=> 2-Dehydro-3-deoxy-D-arabino-heptonate 7-phosphate + Orthophosphate (R01826, EC 2.5.1.54). Catalysed by 3-deoxy-7-phosphoheptulonate synthase: lpl2004, aroF (lpl2451).
Step 2: 2-Dehydro-3-deoxy-D-arabino-heptonate 7-phosphate => 3-Dehydroquinate. 2-Dehydro-3-deoxy-D-arabino-heptonate 7-phosphate <=> 3-Dehydroquinate + Orthophosphate (R03083, EC 4.2.3.4). Catalysed by 3-dehydroquinate synthase: aroB (lpl0964).
Step 3: 3-Dehydroquinate => 3-Dehydroshikimate. 3-Dehydroquinate <=> 3-Dehydroshikimate + H2O (R03084, EC 4.2.1.10). Catalysed by 3-dehydroquinate dehydratase II: aroQ (lpl0506).
Step 4: 3-Dehydroshikimate => Shikimate. Shikimate + NADP+ <=> 3-Dehydroshikimate + NADPH + H+ (R02413, EC 1.1.1.25). Catalysed by shikimate dehydrogenase: aroE (lpl2723).
Step 5: Shikimate => Shikimate 3-phosphate. ATP + Shikimate <=> ADP + Shikimate 3-phosphate (R02412, EC 2.7.1.71). Catalysed by shikimate kinase: aroK (lpl0963).
Step 6: Shikimate 3-phosphate => 5-O-(1-Carboxyvinyl)-3-phosphoshikimate. Phosphoenolpyruvate + Shikimate 3-phosphate <=> Orthophosphate + 5-O-(1-Carboxyvinyl)-3-phosphoshikimate (R03460, EC 2.5.1.19). Catalysed by 3-phosphoshikimate 1-carboxyvinyltransferase: aroA (lpl1370).
Step 7: 5-O-(1-Carboxyvinyl)-3-phosphoshikimate => Chorismate. 5-O-(1-Carboxyvinyl)-3-phosphoshikimate <=> Chorismate + Orthophosphate (R01714, EC 4.2.3.5). Catalysed by chorismate synthase: aroC (lpl2222).

Tryptophan biosynthesis, chorismate => tryptophan (module M00023, complete in this genome)
Step 1: Chorismate => Anthranilate. Chorismate + Ammonia <=> Anthranilate + Pyruvate + H2O (R00985, EC 4.1.3.27). Catalysed by anthranilate synthase component II: trpG (lpl0866); anthranilate synthase: trpE (lpl1698). Alternatively: Chorismate + L-Glutamine <=> Anthranilate + Pyruvate + L-Glutamate (R00986, EC 4.1.3.27). Catalysed by anthranilate synthase component II: trpG; anthranilate synthase: trpE.
Step 2: Anthranilate => N-(5-Phospho-D-ribosyl)anthranilate. N-(5-Phospho-D-ribosyl)anthranilate + Diphosphate <=> Anthranilate + 5-Phospho-alpha-D-ribose 1-diphosphate (R01073, EC 2.4.2.18). Catalysed by anthranilate phosphoribosyltransferase: trpD (lpl0865).
Step 3: N-(5-Phospho-D-ribosyl)anthranilate <=> 1-(2-Carboxyphenylamino)-1-deoxy-D-ribulose 5-phosphate (R03509, EC 5.3.1.24). Catalysed by phosphoribosylanthranilate isomerase: trpF (lpl1266).
Step 4: 1-(2-Carboxyphenylamino)-1-deoxy-D-ribulose 5-phosphate => Indoleglycerol phosphate. 1-(2-Carboxyphenylamino)-1-deoxy-D-ribulose 5-phosphate <=> Indoleglycerol phosphate + CO2 + H2O (R03508, EC 4.1.1.48). Catalysed by indole-3-glycerol phosphate synthase: trpC (lpl0864).
Step 5: Indoleglycerol phosphate => L-Tryptophan. L-Serine + Indoleglycerol phosphate <=> L-Tryptophan + D-Glyceraldehyde 3-phosphate + H2O (R02722, EC 4.2.1.20). Catalysed by tryptophan synthase alpha chain: trpA (lpl1268); tryptophan synthase beta chain: trpB (lpl1267).

Glycolysis, core module involving three-carbon compounds (module M00002, complete in this genome)
Step 1: Glycerone phosphate <=> D-Glyceraldehyde 3-phosphate. D-Glyceraldehyde 3-phosphate <=> Glycerone phosphate (R01015, EC 5.3.1.1). Catalysed by triosephosphate isomerase (TIM): tpi (lpl2707).
Step 2: D-Glyceraldehyde 3-phosphate <=> 3-Phospho-D-glyceroyl phosphate. D-Glyceraldehyde 3-phosphate + Orthophosphate + NAD+ <=> 3-Phospho-D-glyceroyl phosphate + NADH + H+ (R01061, EC 1.2.1.12). Catalysed by glyceraldehyde 3-phosphate dehydrogenase (phosphorylating): gap (lpl0138).
Step 3: 3-Phospho-D-glyceroyl phosphate <=> 3-Phospho-D-glycerate. ATP + 3-Phospho-D-glycerate <=> ADP + 3-Phospho-D-glyceroyl phosphate (R01512, EC 2.7.2.3). Catalysed by phosphoglycerate kinase: pgk (lpl0137).
Step 4: 3-Phospho-D-glycerate <=> 2-Phospho-D-glycerate. 2-Phospho-D-glycerate <=> 3-Phospho-D-glycerate (R01518, EC 5.4.2.12). Catalysed by 2,3-bisphosphoglycerate-independent phosphoglycerate mutase: gpmI (lpl0539).
Step 5: 2-Phospho-D-glycerate <=> Phosphoenolpyruvate. 2-Phospho-D-glycerate <=> Phosphoenolpyruvate + H2O (R00658, EC 4.2.1.11). Catalysed by enolase 1/2/3: eno (lpl2015).
Step 6: Phosphoenolpyruvate => Pyruvate. ATP + Pyruvate <=> ADP + Phosphoenolpyruvate (R00200, EC 2.7.1.40). Catalysed by pyruvate kinase: lpl0136.

Citrate cycle, first carbon oxidation, oxaloacetate => 2-oxoglutarate (module M00010, complete in this genome)
Step 1: Oxaloacetate + Acetyl-CoA => Citrate. Citrate + CoA <=> Acetyl-CoA + H2O + Oxaloacetate (R00351, EC 2.3.3.1, 2.3.3.5). Catalysed by citrate synthase: gltA (lpl1366); 2-methylcitrate synthase: prpC (lpl1496).
Step 2: Citrate => Isocitrate. Citrate <=> cis-Aconitate + H2O (R01325, EC 4.2.1.3). Catalysed by aconitate hydratase: acnA (lpl1653). Then: Isocitrate <=> cis-Aconitate + H2O (R01900, EC 4.2.1.3). Catalysed by aconitate hydratase: acnA. Alternatively: Citrate <=> Isocitrate (R01324, EC 4.2.1.3). Catalysed by aconitate hydratase: acnA.
Step 3: Isocitrate => 2-Oxoglutarate. Isocitrate + NADP+ <=> Oxalosuccinate + NADPH + H+ (R01899, EC 1.1.1.42). Catalysed by isocitrate dehydrogenase: icd (lpl0849). Then: Oxalosuccinate <=> 2-Oxoglutarate + CO2 (R00268, EC 1.1.1.42). Catalysed by isocitrate dehydrogenase: icd. Alternatively: Isocitrate + NADP+ <=> 2-Oxoglutarate + CO2 + NADPH + H+ (R00267, EC 1.1.1.42). Catalysed by isocitrate dehydrogenase: icd.

Proline biosynthesis, glutamate => proline (module M00015, complete in this genome)
Step 1: L-Glutamate => L-Glutamyl 5-phosphate. ATP + L-Glutamate <=> ADP + L-Glutamyl 5-phosphate (R00239, EC 2.7.2.11). Catalysed by glutamate 5-kinase: proB (lpl1414).
Step 2: L-Glutamyl 5-phosphate => L-Glutamate 5-semialdehyde. L-Glutamate 5-semialdehyde + Orthophosphate + NADP+ <=> L-Glutamyl 5-phosphate + NADPH + H+ (R03313, EC 1.2.1.41). Catalysed by glutamate-5-semialdehyde dehydrogenase: proA (lpl1415).
Step 3: L-Glutamate 5-semialdehyde => (S)-1-Pyrroline-5-carboxylate. L-Glutamate 5-semialdehyde <=> (S)-1-Pyrroline-5-carboxylate + H2O (R03314). Non-enzymatic.
Step 4: (S)-1-Pyrroline-5-carboxylate => L-Proline. L-Proline + NADP+ <=> (S)-1-Pyrroline-5-carboxylate + NADPH + H+ (R01251, EC 1.5.1.2). Catalysed by pyrroline-5-carboxylate reductase: proC (lpl1992).

Arginine biosynthesis, ornithine => arginine (module M00844, complete in this genome)
Step 1: Carbamoyl phosphate + L-Ornithine => L-Citrulline. Carbamoyl phosphate + L-Ornithine <=> Orthophosphate + L-Citrulline (R01398, EC 2.1.3.3). Catalysed by ornithine carbamoyltransferase: argF (lpl0534).
Step 2: L-Citrulline + L-Aspartate => N-(L-Arginino)succinate. ATP + L-Citrulline + L-Aspartate <=> AMP + Diphosphate + N-(L-Arginino)succinate (R01954, EC 6.3.4.5). Catalysed by argininosuccinate synthase: argG (lpl0532).
Step 3: N-(L-Arginino)succinate => L-Arginine + Fumarate. N-(L-Arginino)succinate <=> Fumarate + L-Arginine (R01086, EC 4.3.2.1). Catalysed by argininosuccinate lyase: argH (lpl0533).

Pentose phosphate pathway, non-oxidative phase, fructose-6P => ribose-5P (module M00007, partly present)
Step 1: D-Fructose 6-phosphate + D-Glyceraldehyde 3-phosphate <=> D-Erythrose 4-phosphate + D-Xylulose 5-phosphate (R01067, EC 2.2.1.1). Catalysed by transketolase: tkt (lpl0139).
Step 2: D-Erythrose 4-phosphate + D-Fructose 6-phosphate <=> Sedoheptulose 7-phosphate + D-Glyceraldehyde 3-phosphate. Reaction R08575. No gene is listed for this step.
Step 3: Sedoheptulose 7-phosphate + D-Glyceraldehyde 3-phosphate <=> D-Ribose 5-phosphate + D-Xylulose 5-phosphate (R01641, EC 2.2.1.1). Catalysed by transketolase: tkt.
Step 4: D-Xylulose 5-phosphate <=> D-Ribulose 5-phosphate. D-Ribulose 5-phosphate <=> D-Xylulose 5-phosphate (R01529, EC 5.1.3.1). Catalysed by ribulose-phosphate 3-epimerase: rpe (lpl0701).
Step 5: D-Ribulose 5-phosphate <=> D-Ribose 5-phosphate. D-Ribose 5-phosphate <=> D-Ribulose 5-phosphate (R01056, EC 5.3.1.6). Catalysed by ribose 5-phosphate isomerase A: lpl0093.

Arginine biosynthesis, glutamate => acetylcitrulline => arginine (module M00845, partly present)
Step 1: L-Glutamate => N-Acetyl-L-glutamate. Reaction R00259. No gene is listed for this step.
Step 2: N-Acetyl-L-glutamate => N-Acetyl-L-glutamate 5-phosphate. Reaction R02649. No gene is listed for this step.
Step 3: N-Acetyl-L-glutamate 5-phosphate => N-Acetyl-L-glutamate 5-semialdehyde. Reaction R03443. No gene is listed for this step.
Step 4: N-Acetyl-L-glutamate 5-semialdehyde => N-Acetylornithine. N-Acetylornithine + 2-Oxoglutarate <=> N-Acetyl-L-glutamate 5-semialdehyde + L-Glutamate (R02283, EC 2.6.1.11). Catalysed by acetylornithine/N-succinyldiaminopimelate aminotransferase: argD.
Step 5: N-Acetylornithine + Carbamoyl phosphate => N-Acetyl-L-citrulline. Reaction R07245. No gene is listed for this step.
Step 6: N-Acetyl-L-citrulline => L-Citrulline. N-Acetyl-L-citrulline + H2O <=> Acetate + L-Citrulline (R09107, EC 3.5.1.16). Catalysed by acetylornithine deacetylase: lpl1172.
Step 7: L-Citrulline + L-Aspartate => N-(L-Arginino)succinate. Reaction R01954 (argG), as in step 2 of module M00844.
Step 8: N-(L-Arginino)succinate => L-Arginine + Fumarate. Reaction R01086 (argH), as in step 3 of module M00844.

Further reactions
- L-Cystathionine => L-Homocysteine. L-Cystathionine + H2O <=> L-Homocysteine + Ammonia + Pyruvate (R01286, EC 4.4.1.13). Catalysed by cysteine-S-conjugate beta-lyase: metB (lpl0921).
- L-Methionine => S-Adenosyl-L-methionine. Orthophosphate + Diphosphate + S-Adenosyl-L-methionine <=> ATP + L-Methionine + H2O (R00177, EC 2.5.1.6). Catalysed by S-adenosylmethionine synthetase: metK (lpl1999).
- N-Acetylornithine => L-Ornithine. N-Acetylornithine + H2O <=> Acetate + L-Ornithine (R00669, EC 3.5.1.16). Catalysed by acetylornithine deacetylase: lpl1172.
- O-Phospho-L-homoserine => L-Threonine. O-Phospho-L-homoserine + H2O <=> L-Threonine + Orthophosphate (R01466, EC 4.2.3.1). Catalysed by threonine synthase: thrC (lpl1383).
- D-Fructose 6-phosphate <=> D-Fructose 1,6-bisphosphate. ATP + D-Fructose 6-phosphate <=> ADP + D-Fructose 1,6-bisphosphate (R00756, EC 2.7.1.11). Catalysed by ATP-dependent phosphofructokinase / diphosphate-dependent phosphofructokinase: pfp (lpl1877).
- D-Fructose 1,6-bisphosphate <=> D-Glyceraldehyde 3-phosphate. D-Fructose 1,6-bisphosphate <=> Glycerone phosphate + D-Glyceraldehyde 3-phosphate (R01068, EC 4.1.2.13). Catalysed by fructose-bisphosphate aldolase, class I: lpl0511.
- 3-Phosphonooxypyruvate <=> O-Phospho-L-serine. O-Phospho-L-serine + 2-Oxoglutarate <=> 3-Phosphonooxypyruvate + L-Glutamate (R04173, EC 2.6.1.52). Catalysed by phosphoserine aminotransferase: serC (lpl1369).
- Prephenate => Phenylpyruvate. Prephenate <=> Phenylpyruvate + H2O + CO2 (R01373, EC 4.2.1.51). Catalysed by prephenate dehydratase: lpl2452.
- Phenylpyruvate => L-Phenylalanine. L-Phenylalanine + 2-Oxoglutarate <=> Phenylpyruvate + L-Glutamate (R00694, EC 2.6.1.1, 2.6.1.9). Catalysed by aspartate aminotransferase: lpl0073, aspB (lpl2454); histidinol-phosphate aminotransferase: hisC.
- 3-(4-Hydroxyphenyl)pyruvate => L-Tyrosine. L-Tyrosine + 2-Oxoglutarate <=> 3-(4-Hydroxyphenyl)pyruvate + L-Glutamate (R00734, EC 2.6.1.1, 2.6.1.9). Catalysed by aspartate aminotransferase: lpl0073, aspB; histidinol-phosphate aminotransferase: hisC.
- L-Arogenate => L-Phenylalanine. L-Arogenate <=> L-Phenylalanine + H2O + CO2 (R00691, EC 4.2.1.51). Catalysed by prephenate dehydratase: lpl2452.
- O-Acetyl-L-serine + Hydrogen sulfide => L-Cysteine. O-Acetyl-L-serine + Hydrogen sulfide <=> L-Cysteine + Acetate (R00897, EC 2.5.1.47). Catalysed by cysteine synthase: cysK (lpl2880).
- D-Ribose 5-phosphate => 5-Phospho-alpha-D-ribose 1-diphosphate. ATP + D-Ribose 5-phosphate <=> AMP + 5-Phospho-alpha-D-ribose 1-diphosphate (R01049, EC 2.7.6.1). Catalysed by ribose-phosphate pyrophosphokinase: prs (lpl0588).
- Pyruvate => Oxaloacetate. ATP + Pyruvate + HCO3- <=> ADP + Orthophosphate + Oxaloacetate (R00344, EC 6.4.1.1). Catalysed by pyruvate carboxylase subunit A: lpl2591; pyruvate carboxylase subunit B: dcoA (lpl0507).
- L-Aspartate <=> Oxaloacetate. L-Aspartate + 2-Oxoglutarate <=> Oxaloacetate + L-Glutamate (R00355, EC 2.6.1.1). Catalysed by aspartate aminotransferase: lpl0073, aspB.
- L-Glutamate => L-Glutamine. ATP + L-Glutamate + Ammonia <=> ADP + Orthophosphate + L-Glutamine (R00253, EC 6.3.1.2). Catalysed by glutamine synthetase: glnA (lpl1315), lpl2178.
- Glycine <=> L-Serine. 5,10-Methylenetetrahydrofolate + Glycine + H2O <=> Tetrahydrofolate + L-Serine (R00945, EC 2.1.2.1). Catalysed by glycine hydroxymethyltransferase: glyA (lpl0762).
- L-Serine => Pyruvate. L-Serine <=> Pyruvate + Ammonia (R00220, EC 4.3.1.17). Catalysed by L-serine dehydratase: sdhL (lpl0828).
- (S)-1-Pyrroline-5-carboxylate => L-Proline. L-Proline + NAD+ <=> (S)-1-Pyrroline-5-carboxylate + NADH + H+ (R01248, EC 1.5.1.2). Catalysed by pyrroline-5-carboxylate reductase: proC.
- O-Phospho-L-serine => L-Cysteine. O-Phospho-L-serine + Hydrogen sulfide <=> L-Cysteine + Orthophosphate (R07274, EC 2.5.1.47). Catalysed by cysteine synthase: cysK.
- L-Phenylalanine => L-Tyrosine. Tetrahydrobiopterin + L-Phenylalanine + Oxygen <=> Dihydrobiopterin + L-Tyrosine + H2O (R01795, EC 1.14.16.1). Catalysed by phenylalanine-4-hydroxylase: phhA (lpl2572).
- L-Histidinol => L-Histidine. L-Histidinol + 2 NAD+ + H2O <=> L-Histidine + 2 NADH + 2 H+ (R01158, EC 1.1.1.23). Catalysed by histidinol dehydrogenase: hisD.

Modules complete in this genome
- Shikimate pathway, phosphoenolpyruvate + erythrose-4P => chorismate (M00022)
- Tryptophan biosynthesis, chorismate => tryptophan (M00023)
- Histidine biosynthesis, PRPP => histidine (M00026)
- Citrate cycle, first carbon oxidation, oxaloacetate => 2-oxoglutarate (M00010)
- Glycolysis, core module involving three-carbon compounds (M00002)
- PRPP biosynthesis, ribose-5P => PRPP (M00005)
- Proline biosynthesis, glutamate => proline (M00015)
- Lysine biosynthesis, succinyl-DAP pathway, aspartate => lysine (M00016)
- Arginine biosynthesis, ornithine => arginine (M00844)
